Pathway: Pentose and glucuronate interconversions - Sinorhizobium meliloti 1021
KEGG pathway sme00040
Organism: Sinorhizobium meliloti 1021 (Prokaryotes > Bacteria > Alphaproteobacteria > Sinorhizobium)
Genes are placed on KEGG's reference pathway by orthology. The organism may not use every step.
Class: Metabolism > Carbohydrate metabolism

Glucuronate degradation, glucuronate => pyruvate + glyceraldehyde-3P (module M00061, complete in this genome)
(1) D-Glucuronate <=> D-Fructuronate (R01482, EC 5.3.1.12). Catalysed by glucuronate isomerase: uxaC (SM_b21354).
(2) D-Fructuronate <=> D-Mannonate. D-Mannonate + NAD+ <=> D-Fructuronate + NADH + H+ (R02454, EC 1.1.1.57). Catalysed by fructuronate reductase: uxuB (SM_b20749).
(3) D-Mannonate <=> 2-Dehydro-3-deoxy-D-gluconate. D-Mannonate <=> 2-Dehydro-3-deoxy-D-gluconate + H2O (R05606, EC 4.2.1.8). Catalysed by mannonate dehydratase: uxuA (SM_b20446).
(4) 2-Dehydro-3-deoxy-D-gluconate <=> 2-Dehydro-3-deoxy-6-phospho-D-gluconate. ATP + 2-Dehydro-3-deoxy-D-gluconate <=> ADP + 2-Dehydro-3-deoxy-6-phospho-D-gluconate (R01541, EC 2.7.1.45). Catalysed by 2-dehydro-3-deoxygluconokinase: kdgK (SMc01531).
(5) 2-Dehydro-3-deoxy-6-phospho-D-gluconate <=> Pyruvate + D-Glyceraldehyde 3-phosphate. 2-Dehydro-3-deoxy-6-phospho-D-gluconate <=> D-Glyceraldehyde 3-phosphate + Pyruvate (R05605, EC 4.1.2.14). Catalysed by 2-dehydro-3-deoxyphosphogluconate aldolase / (4S)-4-hydroxy-2-oxoglutarate aldolase: eda1 (SMc02043), eda2 (SMc03153).

Further reactions
- UDP-glucose <=> UDP-glucuronate. UDP-glucose + H2O + 2 NAD+ <=> UDP-glucuronate + 2 NADH + 2 H+ (R00286, EC 1.1.1.22). Catalysed by UDPglucose 6-dehydrogenase: rkpK (SMc02641).
- Xylitol <=> D-Xylulose. Xylitol + NAD+ <=> D-Xylulose + NADH + H+ (R01896, EC 1.1.1.14, 1.1.1.9). Catalysed by L-iditol 2-dehydrogenase: SM_b20853; D-xylulose reductase: SMc01992.
- D-Xylulose <=> D-Xylulose 5-phosphate. ATP + D-Xylulose <=> ADP + D-Xylulose 5-phosphate (R01639, EC 2.7.1.17). Catalysed by xylulokinase: SMc02334, SMc02335, SMc02341, xylB (SMc03164).
- D-Glucose 1-phosphate => UDP-glucose. UTP + D-Glucose 1-phosphate <=> Diphosphate + UDP-glucose (R00289, EC 2.7.7.9). Catalysed by UTP--glucose-1-phosphate uridylyltransferase: exoN (SM_b20960), exoN2 (SMc04023).
- D-Galacturonate <=> D-Tagaturonate (R01983, EC 5.3.1.12). Catalysed by glucuronate isomerase: uxaC.
- 3-Dehydro-L-gulonate => 3-Dehydro-L-gulonate 6-phosphate. 3-Dehydro-L-gulonate + ATP <=> 3-Dehydro-L-gulonate 6-phosphate + ADP (R07127, EC 2.7.1.53). Catalysed by L-xylulokinase: lyx (SM_b20497).
- L-Xylulose <=> L-Xylulose 5-phosphate. ATP + L-Xylulose <=> ADP + L-Xylulose 5-phosphate (R01901, EC 2.7.1.53). Catalysed by L-xylulokinase: lyx.
- L-Xylulose <=> L-Lyxose (R01906, EC 5.3.1.-). Catalysed by L-rhamnose isomerase / sugar isomerase: rhaI (SMc02321).
- D-Xylonate <=> 2-Dehydro-3-deoxy-D-xylonate. D-Xylonate <=> 2-Dehydro-3-deoxy-D-xylonate + H2O (R02429, EC 4.2.1.82). Catalysed by xylonate dehydratase: SMa0235.
- 2,5-Dioxopentanoate => 2-Oxoglutarate. 2,5-Dioxopentanoate + NADP+ + H2O <=> 2-Oxoglutarate + NADPH + H+ (R00264, EC 1.2.1.26). Catalysed by 2,5-dioxopentanoate dehydrogenase: SM_b20262.
- 2,5-Dioxopentanoate => 2-Oxoglutarate. 2,5-Dioxopentanoate + NAD+ + H2O <=> 2-Oxoglutarate + NADH + H+ (R11768, EC 1.2.1.-). Catalysed by alpha-ketoglutaric semialdehyde dehydrogenase: araE (SM_b20891).
- D-Xylose <=> D-Xylulose (R01432, EC 5.3.1.5). Catalysed by xylose isomerase: xylA (SMc03163).
- Pectate => 4-(4-Deoxy-alpha-D-gluc-4-enuronosyl)-D-galacturonate. Pectate <=> 4-(4-Deoxy-alpha-D-gluc-4-enuronosyl)-D-galacturonate + Pectate (R02361, EC 4.2.2.2). Catalysed by pectate lyase: SM_b21239.
- 5-Dehydro-4-deoxy-D-glucuronate <=> (4S)-4,6-Dihydroxy-2,5-dioxohexanoate (R04383, EC 5.3.1.17). Catalysed by 4-deoxy-L-threo-5-hexosulose-uronate ketol-isomerase: SM_b21349, kduI (SMa0214).
- 4-Deoxy-L-threo-hex-4-enopyranuronate <=> 5-Dehydro-4-deoxy-D-glucuronate (R13196, EC 4.2.99.25). Catalysed by unsaturated pyranuronate lyase: SM_b21347.
- 2-Dehydro-3-deoxy-D-gluconate <=> (4S)-4,6-Dihydroxy-2,5-dioxohexanoate. 2-Dehydro-3-deoxy-D-gluconate + NAD+ <=> (4S)-4,6-Dihydroxy-2,5-dioxohexanoate + NADH + H+ (R01542, EC 1.1.1.127). Catalysed by 2-dehydro-3-deoxy-D-gluconate 5-dehydrogenase: SM_b21348.
- D-Ribulose 5-phosphate <=> D-Xylulose 5-phosphate (R01529, EC 5.1.3.1). Catalysed by ribulose-phosphate 3-epimerase: ppe (SM_b20195), rpe (SMc00511).
- D-Ribulose <=> D-Ribulose 5-phosphate. ATP + D-Ribulose <=> ADP + D-Ribulose 5-phosphate (R01526, EC 2.7.1.47). Catalysed by D-ribulokinase: SMc01503; D-ribulokinase: SMc01618.
- D-Ribulose 1-phosphate <=> Glycerone phosphate + Glycolaldehyde (R12696, EC 4.1.2.17). Catalysed by L-fuculose-phosphate aldolase: fucA2 (SM_b20490), fucA1 (SMc01621).
- L-Arabinose <=> L-Ribulose (R01761, EC 5.3.1.4). Catalysed by L-arabinose isomerase: SM_b21420.

Compounds on the reference map, across all species
Pyruvate; 2-Oxoglutarate; UDP-glucose; D-Glucose 1-phosphate; Glycerone phosphate; Glycerol; UDP-glucuronate; D-Xylose; D-Glucuronate; D-Ribulose 5-phosphate; 2-Dehydro-3-deoxy-D-gluconate; D-Arabinose; D-Xylulose 5-phosphate; L-Arabinose; Glycolaldehyde; D-Ribulose; D-Xylulose; L-Xylulose; D-Galacturonate; Xylitol; 2,5-Dioxopentanoate; Pectate; Ribitol; D-Lyxose; D-Xylonate; L-Ribulose; D-Mannonate; L-Arabitol; D-Tagaturonate; 3-Dehydro-L-gulonate; Pectin; CDP-ribitol; L-Gulonate; D-Altronate; D-Fructuronate; D-Ribitol 5-phosphate; L-Ribulose 5-phosphate; L-Lyxose; D-Arabitol; D-Xylonolactone; Digalacturonate; L-Glyceraldehyde; D-Xylono-1,4-lactone; beta-D-Glucuronoside; L-Xylulose 5-phosphate; 2-Dehydro-3-deoxy-D-xylonate; 5-Dehydro-4-deoxy-D-glucuronate; (4S)-4,6-Dihydroxy-2,5-dioxohexanoate; (4R,5S)-4,5,6-Trihydroxy-2,3-dioxohexanoate; D-Glucuronate 1-phosphate; L-Xylonate; L-Lyxonate; 4-(4-Deoxy-alpha-D-gluc-4-enuronosyl)-D-galacturonate; L-Xylulose 1-phosphate; 3-Dehydro-L-gulonate 6-phosphate; L-Galactonate; 2-Dehydro-3-deoxy-L-galactonate; D-Ribulose 1-phosphate; 4-Deoxy-L-threo-hex-4-enopyranuronate

Modules complete in this genome
- Glucuronate degradation, glucuronate => pyruvate + glyceraldehyde-3P (M00061)

Related pathways
- Glycolysis / Gluconeogenesis; Citrate cycle (TCA cycle); Pentose phosphate pathway; Galactose metabolism; Ascorbate and aldarate metabolism; Starch and sucrose metabolism; Amino sugar and nucleotide sugar metabolism; Glycerolipid metabolism; Inositol phosphate metabolism; Riboflavin metabolism
